AGORA 1.03 Pseudomonas stutzeri DSM 4166: Tryptophan metabolism
Organism: Pseudomonas stutzeri DSM 4166
12 reactions and 12 genes.

reaction | equation | compartment | EC | gene rule | PMID
5-Hydroxy-L-Tryptophan Decarboxy-Lyase | 5-hydroxy-L-tryptophan + proton -> carbon dioxide + serotonin(1+) | cytosol | 4.1.1.28 | g.3863.peg.2072 | -
5-Hydroxykynurenamine Decarboxy-Lyase | 5-hydroxykynurenine + proton -> 5-Hydroxykynurenamine + carbon dioxide | cytosol | 4.1.1.28 | g.3863.peg.2072 | -
Acetyl Coenzyme A C-Acetyltransferase | 2 Acetyl-CoA <-> Acetoacetyl-CoA + Coenzyme A | cytosol | 2.3.1.9 | (g.3863.peg.1899 or g.3863.peg.47 or g.3863.peg.1532) or (g.3863.peg.2731 or g.3863.peg.1532 or g.3863.peg.1899 or g.3863.peg.47) | -
anthranilate synthase | chorismate + L-glutamine -> anthranilate + L-glutamate(1-) + proton + pyruvate | cytosol | 4.1.3.27 | 996285.3.peg.692 or 996285.3.peg.693 | -
anthranilate phosphoribosyltransferase | anthranilate + 5-Phospho-alpha-D-ribose 1-diphosphate -> Diphosphate + N-(5-Phospho-D-ribosyl)anthranilate | cytosol | 2.4.2.18 | 996285.3.peg.694 | -
phosphoribosylanthranilate isomerase | N-(5-Phospho-D-ribosyl)anthranilate <-> 1-(2-Carboxyphenylamino)-1-deoxy-D-ribulose 5-phosphate | cytosol | 5.3.1.24 | 996285.3.peg.1805 | -
indole-3-glycerol-phosphate synthase | 1-(2-Carboxyphenylamino)-1-deoxy-D-ribulose 5-phosphate + proton -> C-(3-Indolyl)-glycerol 3-phosphate + carbon dioxide + Water | cytosol | 4.1.1.48 | 996285.3.peg.695 | -
tryptophan synthase (indoleglycerol phosphate) | C-(3-Indolyl)-glycerol 3-phosphate + L-serine -> Glyceraldehyde 3-phosphate + Water + L-tryptophan | cytosol | 4.2.1.20 | 996285.3.peg.3061 or 996285.3.peg.3062 | -
L-Tryptophan Decarboxy-Lyase | proton + L-tryptophan -> carbon dioxide + tryptaminium | cytosol | 4.1.1.28 | g.3863.peg.2072 | -
tryptophan synthase (indoleglycerol phosphate) | C-(3-Indolyl)-glycerol 3-phosphate -> Glyceraldehyde 3-phosphate + Indole | cytosol | 4.1.2.8, 4.2.1.20 | 996285.3.peg.3061 or 996285.3.peg.3062 | -
tryptophan synthase (indole) | Indole + L-serine -> Water + L-tryptophan | cytosol | 4.2.1.122, 4.2.1.20 | 996285.3.peg.3061 or 996285.3.peg.3062 | -
anthranilate synthase 2 | chorismate + Ammonium -> anthranilate + Water + proton + pyruvate | cytosol | 4.1.3.27 | 996285.3.peg.692 or 996285.3.peg.693 | -

Genes: g.3863.peg.2072, g.3863.peg.1899, g.3863.peg.47, g.3863.peg.1532, g.3863.peg.2731, 996285.3.peg.694, 996285.3.peg.692, 996285.3.peg.693, 996285.3.peg.695, 996285.3.peg.1805, 996285.3.peg.3061, 996285.3.peg.3062